Thiamine metabolism in Bacillus sp. OxB-1
Subsystem of KBase model GCF_000829195.1, a genome-scale metabolic model of Bacillus sp. OxB-1. It holds 7 reactions and 6 genes.
The model file names no subsystems; reactions are grouped by the subsystem or pathway that their identifiers have in BiGG, VMH, KEGG or MetaCyc, so a group may be only a fragment of its pathway.

reaction | equation | compartment | EC | gene rule | PMID
ATP:4-amino-5-hydroxymethyl-2-methylpyrimidine 5-phosphotransferase | ATP + Toxopyrimidine ⇌ ADP + H+ + 4-Amino-5-phosphomethyl-2-methylpyrimidine | cytosol | 2.7.1.49 | OXB_RS04035 | -
ATP:4-amino-2-methyl-5-phosphomethylpyrimidine phosphotransferase | ATP + H+ + 4-Amino-5-phosphomethyl-2-methylpyrimidine ⇌ ADP + 4-Amino-2-methyl-5-diphosphomethylpyrimidine | cytosol | 2.7.4.7 | OXB_RS04035 | -
2-methyl-4-amino-5-hydroxymethylpyrimidine-diphosphate:4-methyl-5-(2-phosphoethyl)-thiazole 2-methyl-4-aminopyridine-5-methenyltransferase | 4-Methyl-5--2-phosphoethyl-thiazole + 4-Amino-2-methyl-5-diphosphomethylpyrimidine ⇌ PPi + Thiamine phosphate | cytosol | 2.5.1.3 | OXB_RS04040 and OXB_RS00905 | -
ATP:thiamin-phosphate phosphotransferase | ATP + H+ + Thiamine phosphate → ADP + TPP | cytosol | 2.7.4.16 | - | -
ATP:thiamine diphosphotransferase | ATP + Thiamin ⇌ AMP + TPP + H+ | cytosol | 2.7.6.2 | OXB_RS10175 | -
1-Deoxy-D-xylulose-5-phosphate pyruvate-lyase (carboxylating) | Pyruvate + H+ + Glyceraldehyde3-phosphate → CO2 + 1-deoxy-D-xylulose5-phosphate | cytosol | 2.2.1.7 | OXB_RS13760 | -
ATP:4-methyl-5-(2-hydroxyethyl)-thiazole 2-phosphotransferase | ATP + 4-Methyl-5--2-hydroxyethyl-thiazole ⇌ ADP + H+ + 4-Methyl-5--2-phosphoethyl-thiazole | cytosol | 2.7.1.50 | OXB_RS04030 | -